Fatty acid elongation in Streptococcus equi subsp. zooepidemicus (strain ATCC 35246 / C74-63)
Subsystem of Path2Models BMID000000142687, a genome-scale metabolic model of Streptococcus equi subsp. zooepidemicus (strain ATCC 35246 / C74-63). It holds 2 reactions and 3 genes.
The model assigns no subsystems; reactions are grouped by the KEGG pathway of their KEGG reaction, so a group may be only a fragment of its pathway. Arrows are two-way because the pipeline did not curate directions.

- CoA + 3-oxohexanoyl-CoA <-> acetyl-CoA(4-) + butanoyl-CoA in the intracellular. butanoyl-CoA:acetyl-CoA C-butanoyltransferase (EC 2.3.1.155, 2.3.1.16, 2.3.1.9), encoded by SeseC_01800 or SeseC_01935.
- H2O + palmitoyl-CoA <-> H(+) + palmitate + CoA in the intracellular. Palmitoyl-CoA hydrolase (EC 3.1.2.2, 3.1.2.22), encoded by SeseC_01799.